Glycine, serine and threonine metabolism in Lactobacillus jensenii IM1
Subsystem of Lactobacillus jensenii IM1 (Tjmoutinho/Lactobacillus), a genome-scale metabolic model of Lactobacillus jensenii IM1. It holds 7 reactions and 9 genes.
The model file names no subsystems; reactions are grouped by the subsystem or pathway that their identifiers have in BiGG, VMH, KEGG or MetaCyc, so a group may be only a fragment of its pathway.

reaction | equation | compartment | EC | gene rule | PMID
rxn01102_c: ATP:(R)-glycerate 3-phosphotransferase | ATP + Glycerate <-> ADP + H+ + 3-Phosphoglycerate | cytosol | 2.7.1.31 | 1434656_._3_._peg_._1121 | -
rxn00692_c: 5,10-Methylenetetrahydrofolate:glycine hydroxymethyltransferase | H2O + Glycine + 5-10-Methylenetetrahydrofolate <-> L-Serine + Tetrahydrofolate | cytosol | 2.1.2.1 | 1434656_._3_._peg_._1066 | -
rxn00165_c: L-serine ammonia-lyase | L-Serine -> NH3 + Pyruvate | cytosol | 4.2.1.13, 4.3.1.17, 4.3.1.19 | 1434656_._3_._peg_._778 and 1434656_._3_._peg_._779 | -
rxn00404_c: L-Arginine:glycine amidinotransferase | Glycine + L-Arginine <-> Ornithine + Glycocyamine | cytosol | 2.1.4.1 | 1434656_._3_._peg_._1197 | -
rxn12191_c: rxn12191 | NADP + Choline <-> NADPH + H+ + Betaine aldehyde | cytosol | 1.1.1.-, 1.1.1.1 | 1434656_._3_._peg_._110 or 1434656_._3_._peg_._185 or 1434656_._3_._peg_._186 | -
rxn10770_c: choline dehydrogenase | NAD + Choline <-> NADH + H+ + Betaine aldehyde | cytosol | 1.1.1.1 | 1434656_._3_._peg_._110 or 1434656_._3_._peg_._185 or 1434656_._3_._peg_._186 | -
rxn00742_c: L-cystathionine cysteine-lyase (deaminating; 2-oxobutanoate-forming) | H2O + Cystathionine -> NH3 + L-Cysteine + 2-Oxobutyrate | cytosol | 4.4.1.1 | 1434656_._3_._peg_._928 | -

Genes: 1434656_._3_._peg_._778, 1434656_._3_._peg_._779, 1434656_._3_._peg_._1121, 1434656_._3_._peg_._1066, 1434656_._3_._peg_._1197, 1434656_._3_._peg_._110, 1434656_._3_._peg_._185, 1434656_._3_._peg_._186, 1434656_._3_._peg_._928